Cardiolipin Biosynthesis CL(i-12:0/i-16:0/a-21:0/i-17:0)[rac] (PW542076)

Organism: Mus musculus
Category: Metabolic
Propagated by homology from PW458701

Summary:
Cardiolipin (CL) is an important component of the inner mitochondrial membrane where it constitutes about 20% of the total lipid composition. It is essential for the optimal function of numerous enzymes that are involved in mitochondrial energy metabolism (Wikipedia). Cardiolipin biosynthesis occurs mainly in the mitochondria, but there also exists an alternative synthesis route for CDP-diacylglycerol that takes place in the endoplasmic reticulum. This second route may supplement this pathway. All membrane-localized enzymes are coloured dark green in the image. First, dihydroxyacetone phosphate (or glycerone phosphate) from glycolysis is used by the cytosolic enzyme glycerol-3-phosphate dehydrogenase [NAD(+)] to synthesize sn-glycerol 3-phosphate. Second, the mitochondrial outer membrane enzyme glycerol-3-phosphate acyltransferase esterifies an acyl-group to the sn-1 position of sn-glycerol 3-phosphate to form 1-acyl-sn-glycerol 3-phosphate (lysophosphatidic acid or LPA). Third, the enzyme 1-acyl-sn-glycerol-3-phosphate acyltransferase converts LPA into phosphatidic acid (PA or 1,2-diacyl-sn-glycerol 3-phosphate) by esterifying an acyl-group to the sn-2 position of the glycerol backbone. PA is then transferred to the inner mitochondrial membrane to continue cardiolipin synthesis. Fourth, magnesium-dependent phosphatidate cytidylyltransferase catalyzes the conversion of PA into CDP-diacylglycerol. Fifth, CDP-diacylglycerol--glycerol-3-phosphate 3-phosphatidyltransferase synthesizes phosphatidylglycerophosphate (PGP). Sixth, phosphatidylglycerophosphatase and protein-tyrosine phosphatase dephosphorylates PGP to form phosphatidylglycerol (PG). Last, cardiolipin synthase catalyzes the synthesis of cardiolipin by transferring a phosphatidyl group from a second CDP-diacylglycerol to PG. It requires a divalent metal cation cofactor.

Proteins:
Glycerol-3-phosphate dehydrogenase [NAD(+)], cytoplasmic (Gpd1, P13707); Glycerol-3-phosphate dehydrogenase [NAD(+)], cytoplasmic (Gpd1, Q5DTS5); 1-Acyl-sn-glycerol-3-phosphate acyltransferase epsilon (Agpat5, Q9D1E8); 1-acyl-sn-glycerol-3-phosphate acyltransferase epsilon (Agpat5, Q8CGN6); Phosphatidate cytidylyltransferase 2 (Cds2, Q99L43); Phosphatidate cytidylyltransferase 2 (Cds2, Q6NSU1); CDP-diacylglycerol--glycerol-3-phosphate 3-phosphatidyltransferase, mitochondrial (Pgs1, Q8BHF7); CDP-diacylglycerol--glycerol-3-phosphate 3-phosphatidyltransferase, mitochondrial (Pgs1, Q8R4R7); Phosphatidylglycerophosphatase and protein-tyrosine phosphatase 1 (Ptpmt1, Q66GT5); Phosphatidylglycerophosphatase and protein-tyrosine phosphatase 1 (Ptpmt1, Q9D622); Glycerol-3-phosphate acyltransferase; Cardiolipin synthase

Genes in the diagram:
Gpam, Crls1

Metabolites:
CDP-DG(a-21:0/i-17:0); CDP-DG(i-12:0/i-16:0); Coenzyme A; Cytidine monophosphate; Cytidine triphosphate; Dihydroxyacetone phosphate; Glycerol 3-phosphate; Hydrogen Ion; Isododecanoyl-CoA; Isohexadecanoyl-CoA; LysoPA(i-12:0/0:0); NAD; NADH; PA(i-12:0/i-16:0); PG(16:0/16:0); PGP(i-12:0/i-16:0); Phosphate; Pyrophosphate; Water

Reactions among these elements:
1. Dihydroxyacetone phosphate + NADH => Glycerol 3-phosphate + NAD; catalyst: Glycerol-3-phosphate dehydrogenase [NAD(+)], cytoplasmic (Gpd1)
2. Isododecanoyl-CoA + Glycerol 3-phosphate => Coenzyme A + LysoPA(i-12:0/0:0); catalyst: Glycerol-3-phosphate acyltransferase
3. LysoPA(i-12:0/0:0) + Isohexadecanoyl-CoA => PA(i-12:0/i-16:0) + Coenzyme A; catalyst: 1-Acyl-sn-glycerol-3-phosphate acyltransferase epsilon
4. Cytidine triphosphate + PA(i-12:0/i-16:0) => Pyrophosphate + CDP-DG(i-12:0/i-16:0); catalyst: Phosphatidate cytidylyltransferase 2
5. CDP-DG(i-12:0/i-16:0) + Glycerol 3-phosphate => PGP(i-12:0/i-16:0) + Cytidine monophosphate; catalyst: CDP-diacylglycerol--glycerol-3-phosphate 3-phosphatidyltransferase, mitochondrial